bin19.mdl (vicru93/Community-scale-metabolic-modelling-in-AD): Valine, leucine and isoleucine degradation
Organism: an organism or community that the file does not name
6 reactions and 9 genes.
The model file names no subsystems; reactions are grouped by the subsystem or pathway that their identifiers have in BiGG, VMH, KEGG or MetaCyc, so a group may be only a fragment of its pathway.

reaction | equation | compartment | EC | gene rule | PMID
L-Isoleucine:2-oxoglutarate aminotransferase | 2-Oxoglutarate + L-Isoleucine <-> L-Glutamate + 3MOP | cytosol | 2.6.1.42 | bin19.fa_assembly.RAST.CDS.2131_mRNA and bin19.fa_assembly.RAST.CDS.2131 | -
L-Valine:2-oxoglutarate aminotransferase | 2-Oxoglutarate + L-Valine <-> L-Glutamate + 3-Methyl-2-oxobutanoate | cytosol | 2.6.1.6, 2.6.1.42 | bin19.fa_assembly.RAST.CDS.2131_mRNA and bin19.fa_assembly.RAST.CDS.2131 | -
L-Leucine:2-oxoglutarate aminotransferase | 2-Oxoglutarate + L-Leucine <-> L-Glutamate + 4MOP | cytosol | 2.6.1.6, 2.6.1.42, 2.6.1.67 | bin19.fa_assembly.RAST.CDS.2131_mRNA and bin19.fa_assembly.RAST.CDS.2131 | -
(R)-Methylmalonyl-CoA CoA-carbonylmutase | Succinyl-CoA -> L-methylmalonyl-CoA | cytosol | 5.4.99.2 | bin19.fa_assembly.RAST.CDS.820_mRNA and bin19.fa_assembly.RAST.CDS.821 and bin19.fa_assembly.RAST.CDS.821_mRNA and bin19.fa_assembly.RAST.CDS.820 | -
Methylmalonyl-CoA epimerase | L-methylmalonyl-CoA <-> D-methylmalonyl-CoA | cytosol | 5.1.99.1 | bin19.fa_assembly.RAST.CDS.1385 and bin19.fa_assembly.RAST.CDS.1385_mRNA | -
acetyl-CoA:propanoyl-CoA 2-C-acetyltransferase | Acetyl-CoA + Propionyl-CoA <-> CoA + 2-Methylacetoacetyl-CoA | cytosol | 2.3.1.16, 2.3.1.9 | bin19.fa_assembly.RAST.CDS.650 | -